Pathway: Citrate cycle (TCA cycle) - Chlamydia psittaci Mat116
KEGG pathway cpsa00020
Organism: Chlamydia psittaci Mat116 (Prokaryotes > Bacteria > Chlamydiota > Chlamydia)
Projected from a reference pathway through KEGG orthologs, so not all of it need apply to this organism.
Class: Metabolism > Carbohydrate metabolism

[Citrate cycle, second carbon oxidation, 2-oxoglutarate => oxaloacetate (module M00011, complete in this genome)]
Step 1: 2-Oxoglutarate + Enzyme N6-(lipoyl)lysine => [Dihydrolipoyllysine-residue succinyltransferase] S-succinyldihydrolipoyllysine. 2-Oxoglutarate + Thiamin diphosphate <=> 3-Carboxy-1-hydroxypropyl-ThPP + CO2 (R00621, EC 1.2.4.2). Catalysed by 2-oxoglutarate dehydrogenase E1 component: sucA (AO9_02200). Then: 3-Carboxy-1-hydroxypropyl-ThPP + Enzyme N6-(lipoyl)lysine <=> [Dihydrolipoyllysine-residue succinyltransferase] S-succinyldihydrolipoyllysine + Thiamin diphosphate (R03316, EC 1.2.4.2). Catalysed by 2-oxoglutarate dehydrogenase E1 component: sucA. Alternatively: 2-Oxoglutarate + Enzyme N6-(lipoyl)lysine <=> [Dihydrolipoyllysine-residue succinyltransferase] S-succinyldihydrolipoyllysine + CO2 (R01700, EC 1.2.4.2). Catalysed by 2-oxoglutarate dehydrogenase E1 component: sucA.
Step 2: [Dihydrolipoyllysine-residue succinyltransferase] S-succinyldihydrolipoyllysine <=> Succinyl-CoA + Enzyme N6-(dihydrolipoyl)lysine. Reaction R02570. No gene is listed for this step.
Step 3: Enzyme N6-(dihydrolipoyl)lysine <=> Enzyme N6-(lipoyl)lysine. Enzyme N6-(dihydrolipoyl)lysine + NAD+ <=> Enzyme N6-(lipoyl)lysine + NADH + H+ (R07618, EC 1.8.1.4). Catalysed by dihydrolipoyl dehydrogenase: AO9_04790.
Step 4: Succinyl-CoA <=> Succinate. ATP + Succinate + CoA <=> ADP + Orthophosphate + Succinyl-CoA (R00405, EC 6.2.1.5). Catalysed by succinyl-CoA synthetase alpha subunit: AO9_04025; succinyl-CoA synthetase beta subunit: sucC (AO9_04030).
Step 5: Succinate <=> Fumarate. Quinone + Succinate <=> Hydroquinone + Fumarate (R02164, EC 1.3.5.1). Catalysed by succinate dehydrogenase flavoprotein subunit: sdhA (AO9_04980); succinate dehydrogenase iron-sulfur subunit: sdhB (AO9_04975); succinate dehydrogenase cytochrome b subunit: AO9_04985.
Step 6: Fumarate <=> (S)-Malate. (S)-Malate <=> Fumarate + H2O (R01082, EC 4.2.1.2). Catalysed by fumarate hydratase, class II: fumC (AO9_03845).
Step 7: (S)-Malate <=> Oxaloacetate. (S)-Malate + NAD+ <=> Oxaloacetate + NADH + H+ (R00342, EC 1.1.1.37). Catalysed by malate dehydrogenase: AO9_03765.

[Further reactions]
- Pyruvate + Thiamin diphosphate => 2-(alpha-Hydroxyethyl)thiamine diphosphate. Pyruvate + Thiamin diphosphate <=> 2-(alpha-Hydroxyethyl)thiamine diphosphate + CO2 (R00014, EC 1.2.4.1). Catalysed by pyruvate dehydrogenase E1 component subunit beta: AO9_02500.
- 2-(alpha-Hydroxyethyl)thiamine diphosphate + Enzyme N6-(lipoyl)lysine <=> [Dihydrolipoyllysine-residue acetyltransferase] S-acetyldihydrolipoyllysine + Thiamin diphosphate (R03270, EC 1.2.4.1). Catalysed by pyruvate dehydrogenase E1 component subunit beta: AO9_02500.
- [Dihydrolipoyllysine-residue acetyltransferase] S-acetyldihydrolipoyllysine <=> Acetyl-CoA + Enzyme N6-(dihydrolipoyl)lysine. Acetyl-CoA + Enzyme N6-(dihydrolipoyl)lysine <=> CoA + [Dihydrolipoyllysine-residue acetyltransferase] S-acetyldihydrolipoyllysine (R02569, EC 2.3.1.12). Catalysed by pyruvate dehydrogenase E2 component (dihydrolipoyllysine-residue acetyltransferase): AO9_02495.
- Oxaloacetate => Phosphoenolpyruvate. GTP + Oxaloacetate <=> GDP + Phosphoenolpyruvate + CO2 (R00431, EC 4.1.1.32). Catalysed by phosphoenolpyruvate carboxykinase (GTP): AO9_04705.
- Oxaloacetate => Phosphoenolpyruvate. ITP + Oxaloacetate <=> IDP + Phosphoenolpyruvate + CO2 (R00726, EC 4.1.1.32). Catalysed by phosphoenolpyruvate carboxykinase (GTP): AO9_04705.

[Modules complete in this genome]
- Citrate cycle, second carbon oxidation, 2-oxoglutarate => oxaloacetate (M00011)
